One subsystem of Generated by homology with MetaCyc database (JunGeng/Microbiota-D3), a genome-scale metabolic model of Ruminococcus sp.: 8 reactions and 11 genes.

reaction | equation | compartment | EC | gene rule | PMID
fructose-bisphosphate aldolase;fructose-1,6-bisphosphate aldolase;D-fructose-1,6-bisphosphate D-glyceraldehyde-3-phosphate-lyase (glycerone-phosphate-forming);fructose bisphosphate aldolase;D-fructose 1,6-bisphosphate aldolase | beta-D-fructose 1,6-bisphosphate <-> glycerone phosphate + D-glyceraldehyde 3-phosphate | system | 4.1.2.13 | YP_007784975.1 | -
triose phosphate isomerase;D-glyceraldehyde-3-phosphate aldose-ketose-isomerase;triosephosphate isomerase;triose-phosphate isomerase | D-glyceraldehyde 3-phosphate <-> glycerone phosphate | system | 5.3.1.1 | YP_007784838.1 or YP_007784839.1 | -
2,3-bisphosphoglycerate-independent phosphoglycerate mutase;2,3-bisphosphoglycerate-dependent phosphoglycerate mutase;cofactor-independent phosphoglycerate mutase | 2-phospho-D-glycerate <-> 3-phospho-D-glycerate | system | 5.4.2.12 | YP_007784845.1 | -
enolase;phosphoglycerate enolase;phosphopyruvate hydratase | 2-phospho-D-glycerate <-> phosphoenolpyruvate + H2O | system | 4.2.1.11 | YP_007782162.1 or YP_007784616.1 | -
pyruvate kinase | ADP + phosphoenolpyruvate + H+ -> ATP + pyruvate | system | 2.7.1.40 | YP_007783050.1 | -
pyruvate synthase;pyruvate:ferredoxin oxidoreductase;pyruvate ferredoxin oxidoreductase;pyruvate-ferredoxin oxidoreductase | CoA + 2 Oxidized-ferredoxins + pyruvate <-> acetyl-CoA + CO2 + H+ + 2 Reduced-ferredoxins | system | 1.2.7.1 | YP_007782530.1 | -
pyruvate carboxylase | ATP + hydrogencarbonate + pyruvate -> ADP + oxaloacetate + H+ + phosphate | system | 6.4.1.1 | YP_007782654.1 or YP_007783337.1 | -
phosphohexose isomerase;phosphoglucose isomerase;glucose-6-phosphate isomerase;Glucose-6-phosphate isomerase;glucose 6-phosphate isomerase | D-glucose-6-phosphate <-> beta-D-fructofuranose 6-phosphate | system | 5.3.1.9 | YP_007782971.1 | -

Genes: YP_007784975.1, YP_007784845.1, YP_007782530.1, YP_007782162.1, YP_007784616.1, YP_007784838.1, YP_007784839.1, YP_007782654.1, YP_007783337.1, YP_007782971.1, YP_007783050.1

Subsystem: gluconeogenesis II (Methanobacterium thermoautotrophicum)